manualGapfilling (sysbiolux/ISB705MetabolicNetworkModeling): Glycerophospholipid metabolism
Organism: Arabidopsis thaliana
12 reactions and 13 genes.

1. dihydroxyacetone 3-phosphate reductase (dhaprd) (R00842_c)
   NAD+ + sn-Glycerol 3-phosphate <=> Glycerone phosphate_c + H+_c + NADH  (unknownCompartment3)
   Note: GENE_LIST:
Gene Name:
Enzyme Name: dihydroxyacetone 3-phosphate reductase (dhaprd)
EC: 1.1.1.94

2. glycerol-3-phosphate dehydrogenase, putative (R00848_c)
   FAD + sn-Glycerol 3-phosphate <=> FADH2 + Glycerone phosphate_c  (unknownCompartment3)
   Genes: SDP6
   Note: GENE_LIST: AT3G10370
Gene Name:
Enzyme Name: glycerol-3-phosphate dehydrogenase, putative
EC: 1.1.99.5

3. phospholipase D alpha 2 / PLD alpha 2 (PLDALPHA2) (PLD2) / choline phosphatase 2 (R01310_c)
   H2O_c + Phosphatidylcholine => Choline + Phosphatidate  (unknownCompartment3)
   Genes: PLDEPSILON or PLDBETA1 or PLDP2 or PLDALPHA1 or PLDGAMMA3 or PLDGAMMA1 or PLDALPHA3
   Note: GENE_LIST: AT1G55180 AT2G42010 AT3G05630 AT3G15730 AT4G11840 AT4G11850 AT5G25370
Gene Name:
Enzyme Name: phospholipase D alpha 2 / PLD alpha 2 (PLDALPHA2) (PLD2) / choline phosphatase 2
EC: 3.1.4.4

4. ATP:choline phosphotransferase (R01021_c)
   ATP_c + Choline => ADP_c + Choline phosphate  (unknownCompartment3)
   Note: GENE_LIST:
Gene Name:
Enzyme Name: ATP:choline phosphotransferase
EC: 2.7.1.32

5. CTP:choline-phosphate cytidylyltransferase (R01890_c)
   CTP_c + Choline phosphate => CDP-choline + Pyrophosphate_c  (unknownCompartment3)
   Genes: CCT1
   Note: GENE_LIST: AT2G32260
Gene Name:
Enzyme Name: CTP:choline-phosphate cytidylyltransferase
EC: 2.7.7.15

6. diacylglycerol cholinephosphotransferase (R01321_c)
   1,2-Diacyl-sn-glycerol + CDP-choline => CMP + Phosphatidylcholine  (unknownCompartment3)
   Note: GENE_LIST:
Gene Name:
Enzyme Name: diacylglycerol cholinephosphotransferase
EC: 2.7.8.2

7. phosphatidate phosphatase (R02239_c)
   H2O_c + Phosphatidate => 1,2-Diacyl-sn-glycerol + Orthophosphate_c  (unknownCompartment3)
   Note: GENE_LIST:
Gene Name:
Enzyme Name: phosphatidate phosphatase
EC: 3.1.3.4

8. aminoalcoholphosphotransferase (AAPT1) (R02057_c)
   1,2-Diacyl-sn-glycerol + CDP-ethanolamine => CMP + Phosphatidylethanolamine  (unknownCompartment3)
   Genes: AAPT1
   Note: GENE_LIST: AT1G13560
Gene Name:
Enzyme Name: aminoalcoholphosphotransferase (AAPT1)
EC: 2.7.8.1

9. phospholipase D alpha 2 / PLD alpha 2 (PLDALPHA2) (PLD2) / choline phosphatase 2 (R02051_c)
   H2O_c + Phosphatidylethanolamine => Ethanolamine + Phosphatidate  (unknownCompartment3)
   Genes: PLDEPSILON or PLDBETA1 or PLDP2 or PLDALPHA1 or PLDGAMMA3 or PLDGAMMA1 or PLDALPHA3
   Note: GENE_LIST: AT1G55180 AT2G42010 AT3G05630 AT3G15730 AT4G11840 AT4G11850 AT5G25370
Gene Name:
Enzyme Name: phospholipase D alpha 2 / PLD alpha 2 (PLDALPHA2) (PLD2) / choline phosphatase 2
EC: 3.1.4.4

10. ATP:ethanolamine O-phosphotransferase (R01468_c)
   ATP_c + Ethanolamine => ADP_c + Ethanolamine phosphate  (unknownCompartment3)
   Note: GENE_LIST:
Gene Name:
Enzyme Name: ATP:ethanolamine O-phosphotransferase
EC: 2.7.1.82

11. ethanolamine-phosphate cytidylyltransferase, putative / phosphorylethanolamine transferase, putative / CTP:phosphoethanolamine cytidylyltransferase, putative (R02038_c)
   CTP_c + Ethanolamine phosphate => CDP-ethanolamine + Pyrophosphate_c  (unknownCompartment3)
   Genes: PECT1
   Note: GENE_LIST: AT2G38670
Gene Name:
Enzyme Name: ethanolamine-phosphate cytidylyltransferase, putative / phosphorylethanolamine transferase, putative / CTP:phosphoethanolamine cytidylyltransferase, putative
EC: 2.7.7.14

12. diacylglycerol kinase (ATDGK1) (R02240_c)
   1,2-Diacyl-sn-glycerol + ATP_c => ADP_c + Phosphatidate  (unknownCompartment3)
   Genes: DGK1 or DGK2
   Note: GENE_LIST: AT5G07920 AT5G63770
Gene Name:
Enzyme Name: diacylglycerol kinase (ATDGK1)
EC: 2.7.1.107

Genes: SDP6, PLDEPSILON, PLDBETA1, PLDP2, PLDALPHA1, PLDGAMMA3, PLDGAMMA1, PLDALPHA3, PECT1, AAPT1, DGK1, DGK2, CCT1